De Novo Triacylglycerol Biosynthesis TG(18:1(11Z)/18:3(9Z,12Z,15Z)/18:3(9Z,12Z,15Z)) (SMP0066183, PW067193)

Organism: Mus musculus
Category: Metabolic

Summary:
A triglyceride (TG, triacylglycerol, TAG, or triacylglyceride) is an ester derived from glycerol and three fatty acids. Triglycerides are the main constituents of body fat in humans and other animals, as well as vegetable fat. They are also present in the blood to enable the bidirectional transference of adipose fat and blood glucose from the liver, and are a major component of human skin oils (Wikipedia). De novo biosynthesis of triglycerides is also known as the phosphatidic acid pathway, and it is mainly associated with the liver and adipose tissue. All membrane-localized enzymes are coloured dark green in the image. First, dihydroxyacetone phosphate (or glycerone phosphate) from glycolysis is used by the cytosolic enzyme glycerol-3-phosphate dehydrogenase [NAD(+)] to synthesize sn-glycerol 3-phosphate. Second, the mitochondrial outer membrane enzyme glycerol-3-phosphate acyltransferase esterifies an acyl-group to the sn-1 position of sn-glycerol 3-phosphate to form 1-acyl-sn-glycerol 3-phosphate (lysophosphatidic acid or LPA). The next three steps are localized to the endoplasmic reticulum membrane. The enzyme 1-acyl-sn-glycerol-3-phosphate acyltransferase converts LPA into phosphatidic acid (1,2-diacyl-sn-glycerol 3-phosphate) by esterifying an acyl-group to the sn-2 position of the glycerol backbone. Next, magnesium-dependent phosphatidate phosphatase catalyzes the conversion of phosphatidic acid into diacylglycerol. Last, the enzyme diacylglycerol O-acyltransferase synthesizes triacylglycerol from diacylglycerol and a fatty acyl-CoA.

Reactions and transport:
1. NADH + Dihydroxyacetone phosphate + Hydrogen Ion => NAD + Glycerol 3-phosphate; enzyme: Glycerol-3-phosphate dehydrogenase [NAD(+)], cytoplasmic (Gpd1)
2. Glycerol 3-phosphate + cis-Vaccenoyl-CoA => Coenzyme A + LPA(18:1(11Z)/0:0); enzyme: Glycerol-3-phosphate acyltransferase 1, mitochondrial (Gpam)
3. Transport: LPA(18:1(11Z)/0:0) [Mitochondrial Outer Membrane] => LPA(18:1(11Z)/0:0) [Endoplasmic Reticulum Membrane]
4. alpha-Linolenoyl-CoA + LPA(18:1(11Z)/0:0) => Coenzyme A + PA(18:1(11Z)/18:3(9Z,12Z,15Z)); enzyme: 1-acyl-sn-glycerol-3-phosphate acyltransferase beta (Agpat2)
5. Water + PA(18:1(11Z)/18:3(9Z,12Z,15Z)) => DG(18:1(11Z)/18:3(9Z,12Z,15Z)/0:0) + Phosphate; enzyme: Phosphatidate phosphatase LPIN1 (Lpin1)
6. DG(18:1(11Z)/18:3(9Z,12Z,15Z)/0:0) + alpha-Linolenoyl-CoA => Coenzyme A + TG(18:1(11Z)/18:3(9Z,12Z,15Z)/18:3(9Z,12Z,15Z)); enzyme: Diacylglycerol O-acyltransferase 1 (Dgat1)

Linked pathways:
Glycolysis via Dihydroxyacetone phosphate

Proteins:
Diacylglycerol O-acyltransferase 1 (Dgat1, Q9Z2A7); Glycerol-3-phosphate acyltransferase 1, mitochondrial (Gpam, Q61586); Phosphatidate phosphatase LPIN1 (Lpin1, Q91ZP3); 1-acyl-sn-glycerol-3-phosphate acyltransferase beta (Agpat2, Q8K3K7); Glycerol-3-phosphate dehydrogenase [NAD(+)], cytoplasmic (Gpd1, P13707)

Metabolites:
Coenzyme A; DG(18:1(11Z)/18:3(9Z,12Z,15Z)/0:0); Dihydroxyacetone phosphate; Glycerol 3-phosphate; Hydrogen Ion; LPA(18:1(11Z)/0:0); NAD; NADH; PA(18:1(11Z)/18:3(9Z,12Z,15Z)); Phosphate; TG(18:1(11Z)/18:3(9Z,12Z,15Z)/18:3(9Z,12Z,15Z)); Water; alpha-Linolenoyl-CoA; cis-Vaccenoyl-CoA